EcuniculiEC3 (maureencarey/paradigm): tRNA charging
Organism: an organism or community that the file does not name
21 reactions and 23 genes.
The model file names no subsystems; reactions are grouped by the subsystem or pathway that their identifiers have in BiGG, VMH, KEGG or MetaCyc, so a group may be only a fragment of its pathway.

reaction | equation | compartment | EC | gene rule | PMID
ALATRS: Alanyl-tRNA synthetase | L-Alanine + ATP + TRNA(Ala) -> L-Alanyl-tRNA(Ala) + AMP + Diphosphate | cytoplasm | 6.1.1.7 | AEWR_021460-t26_1-p1 | -
ARGTRS: Arginyl-tRNA synthetase | L-Arginine + ATP + TRNA(Arg) -> AMP + L-Arginyl-tRNA(Arg) + Diphosphate | cytoplasm | 6.1.1.19 | AEWR_080530-t26_1-p1 | -
ASPTRS: Aspartyl-tRNA synthetase | L-Aspartate + ATP + TRNA(Asp) -> AMP + L-Aspartyl-tRNA(Asp) + Diphosphate | cytoplasm | 6.1.1.23, 6.1.1.12 | AEWR_060720-t26_1-p1 | -
LYSTRS: Lysyl-tRNA synthetase | ATP + L-Lysine + TRNA(Lys) -> AMP + L-Lysine-tRNA (Lys) + Diphosphate | cytoplasm | 6.1.1.6 | AEWR_040510-t26_1-p1 or AEWR_060720-t26_1-p1 | -
VALTRS: Valyl-tRNA synthetase | ATP + TRNA(Val) + L-Valine -> AMP + Diphosphate + L-Valyl-tRNA(Val) | cytoplasm | 6.1.1.9 | AEWR_041090-t26_1-p1 | -
PHETRS: Phenylalanyl-tRNA synthetase | ATP + L-Phenylalanine + TRNA(Phe) -> AMP + L-Phenylalanyl-tRNA(Phe) + Diphosphate | cytoplasm | 6.1.1.20 | AEWR_071640-t26_1-p1 or AEWR_040830-t26_1-p1 | -
CYSTRS: Cysteinyl-tRNA synthetase | ATP + L-Cysteine + TRNA(Cys) -> AMP + L-Cysteinyl-tRNA(Cys) + Diphosphate | cytoplasm | 6.1.1.16, 6.1.1.15 | AEWR_080460-t26_1-p1 | -
LEUTRS: Leucyl-tRNA synthetase | ATP + L-Leucine + TRNA(Leu) -> AMP + L-Leucyl-tRNA(Leu) + Diphosphate | cytoplasm | 6.1.1.4 | AEWR_060220-t26_1-p1 | -
METTRS: Methionyl-tRNA synthetase | ATP + L-Methionine + TRNA(Met) -> AMP + L-Methionyl-tRNA (Met) + Diphosphate | cytoplasm | 6.1.1.10 | AEWR_041500-t26_1-p1 or AEWR_110880-t26_1-p1 | -
THRTRS: Threonyl-tRNA synthetase | ATP + L-Threonine + TRNA(Thr) -> AMP + Diphosphate + L-Threonyl-tRNA(Thr) | cytoplasm | 6.1.1.3 | AEWR_071550-t26_1-p1 or AEWR_021320-t26_1-p1 | -
TRPTRS: Tryptophanyl-tRNA synthetase | ATP + TRNA(Trp) + L-Tryptophan -> AMP + Diphosphate + L-Tryptophanyl-tRNA(Trp) | cytoplasm | 6.1.1.2 | AEWR_110510-t26_1-p1 | -
ASNTRS: Asparaginyl-tRNA synthetase | L-Asparagine + ATP + TRNA Asn -> AMP + L-Asparaginyl-tRNA(Asn) + Diphosphate | cytoplasm | 6.1.1.22 | AEWR_091680-t26_1-p1 | -
GLNTRS: Glutaminyl-tRNA synthetase | ATP + L-Glutamine + TRNA(Gln) -> AMP + L-Glutaminyl-tRNA(Gln) + Diphosphate | cytoplasm | 6.1.1.18 | AEWR_101390-t26_1-p1 or AEWR_021170-t26_1-p1 | -
GLYTRS: Glycyl-tRNA synthetase | ATP + Glycine + TRNA(Gly) -> AMP + Glycyl-tRNA(Gly) + Diphosphate | cytoplasm | 6.1.1.14 | AEWR_101740-t26_1-p1 | -
HISTRS: Histidyl-tRNA synthetase | ATP + L-Histidine + TRNA(His) -> AMP + L-Histidyl-tRNA(His) + Diphosphate | cytoplasm | 6.1.1.21 | AEWR_060570-t26_1-p1 | -
ILETRS: Isoleucyl-tRNA synthetase | ATP + L-Isoleucine + TRNA(Ile) -> AMP + L-Isoleucyl-tRNA(Ile) + Diphosphate | cytoplasm | 6.1.1.5 | AEWR_111090-t26_1-p1 | -
PROTRS: Prolyl-tRNA synthetase | ATP + L-Proline + TRNA(Pro) -> AMP + Diphosphate + L-Prolyl-tRNA(Pro) | cytoplasm | 6.1.1.15 | AEWR_021320-t26_1-p1 | -
SERTRS: Seryl-tRNA synthetase | ATP + L-Serine + TRNA(Ser) -> AMP + Diphosphate + L-Seryl-tRNA(Ser) | cytoplasm | 6.1.1.11 | AEWR_040680-t26_1-p1 | -
TYRTRS: Tyrosyl-tRNA synthetase | ATP + TRNA(Tyr) + L-Tyrosine -> AMP + Diphosphate + L-Tyrosyl-tRNA(Tyr) | cytoplasm | 6.1.1.1 | AEWR_051120-t26_1-p1 | -
ASNTRS_1: Asparaginyl tRNA synthetase | L-Asparagine + ATP + TRNA Asn -> AMP + L-Asparaginyl-tRNA(Asn) + H+ + Diphosphate | cytoplasm | 6.1.1.22 | AEWR_091680 | -
SERTRS2: Seryl-tRNA synthetase (selenocystein) | ATP + L-Serine + TRNA(SeCys) -> AMP + Diphosphate + L-Seryl-tRNA(Sec) | cytoplasm | 6.1.1.11 | - | -

Genes: AEWR_021460-t26_1-p1, AEWR_080530-t26_1-p1, AEWR_060720-t26_1-p1, AEWR_040510-t26_1-p1, AEWR_041090-t26_1-p1, AEWR_071640-t26_1-p1, AEWR_040830-t26_1-p1, AEWR_080460-t26_1-p1, AEWR_060220-t26_1-p1, AEWR_041500-t26_1-p1, AEWR_110880-t26_1-p1, AEWR_071550-t26_1-p1, AEWR_021320-t26_1-p1, AEWR_110510-t26_1-p1, AEWR_091680-t26_1-p1, AEWR_101390-t26_1-p1, AEWR_021170-t26_1-p1, AEWR_101740-t26_1-p1, AEWR_060570-t26_1-p1, AEWR_111090-t26_1-p1, AEWR_040680-t26_1-p1, AEWR_051120-t26_1-p1, AEWR_091680